NT5004 (franciscozorrilla/melanie_screen_GEMs): Methylglyoxal Metabolism
Organism: an organism or community that the file does not name
5 reactions and 6 genes.
The model file names no subsystems; reactions are grouped by the subsystem or pathway that their identifiers have in BiGG, VMH, KEGG or MetaCyc, so a group may be only a fragment of its pathway.

1. Lacaldehyde reductase (R-propane-1,2-diol forming) (LCARR), EC 1.1.1.77
   H+ + D-Lactaldehyde + NADH <=> (R)-Propane-1,2-diol + NAD+  (cytosol)
   Genes: NZ_CP040530_1_1662

2. Methylglyoxal synthase (MGSA), EC 4.2.3.3
   Dihydroxyacetone phosphate => Methylglyoxal + Phosphate  (cytosol)
   Genes: NZ_CP040530_1_3588 or NZ_CP040530_1_3828 (can also be spontaneous)

3. Aldose reductase (methylglyoxal) (ALR2), EC 1.1.1.-
   H+ + Methylglyoxal + NADPH => Acetol + NADP+  (cytosol)
   Genes: NZ_CP040530_1_536

4. Lactoylglutathione lyase (LGTHL), EC 4.4.1.5
   Reduced glutathione + Methylglyoxal => (R)-S-Lactoylglutathione  (cytosol)
   Genes: NZ_CP040530_1_4314

5. Hydroxyacylglutathione hydrolase (GLYOX), EC 3.1.2.6
   H2O + (R)-S-Lactoylglutathione => Reduced glutathione + H+ + D-Lactate  (cytosol)
   Genes: NZ_CP040530_1_3872

Genes: NZ_CP040530_1_536, NZ_CP040530_1_3872, NZ_CP040530_1_1662, NZ_CP040530_1_4314, NZ_CP040530_1_3588, NZ_CP040530_1_3828